Purine and Pyrimidine Biosynthesis in Bacillus subtilis subsp. subtilis str. 168
Subsystem of Mergem of Model Exported from COBRA Toolbox translated to bigg (mergem v1.1.0) (felipeg210303/Bacillus_GEMs_Paper), a genome-scale metabolic model of Bacillus subtilis subsp. subtilis str. 168. It holds 11 reactions and 12 genes.
The model file names no subsystems; reactions are grouped by the subsystem or pathway that their identifiers have in BiGG, VMH, KEGG or MetaCyc, so a group may be only a fragment of its pathway.

reaction | equation | compartment | EC | gene rule | PMID
Adenylosuccinate lyase (EC 4.3.2.2) | N6-(1,2-Dicarboxyethyl)-AMP|Adenylosuccinate|Adenylosuccinic acid|adenylosuccinate|N6--1-2-Dicarboxyethyl-AMP|adenylo-succinate <-> AMP|Adenosine 5'-monophosphate|Adenylic acid|Adenylate|5'-AMP|5'-Adenylic acid|5'-Adenosine monophosphate|Adenosine 5'-phosphate|amp + Fumarate|Fumaric acid|trans-Butenedioic acid|fumarate | unknown or cytosol or extracellular | 4.3.2.2 | purB [BSU06440] | -
IMP cyclohydrolase (EC 3.5.4.10)|Phosphoribosylaminoimidazolecarboxamide formyltransferase (EC 2.1.2.3) | H2O|Water|HO-|OH-|h2o + IMP|Inosinic acid|Inosine monophosphate|Inosine 5'-monophosphate|Inosine 5'-phosphate|5'-Inosinate|5'-Inosinic acid|5'-Inosine monophosphate|5'-IMP|imp <-> 1-(5'-Phosphoribosyl)-5-formamido-4-imidazolecarboxamide|5'-Phosphoribosyl-5-formamido-4-imidazolecarboxamide|5-Formamido-1-(5-phosphoribosyl)imidazole-4-carboxamide|5-Formamido-1-(5-phospho-D-ribosyl)imidazole-4-carboxamide|5-Formamido-1--5-phospho-D-ribosylimidazole-4-carboxamide|5-formamido-1-(5-phospho-D-ribosyl)imidazole-4-carboxamide|FAICAR | unknown or cytosol or extracellular | 2.1.2.3, 3.5.4.10 | purH [BSU06520] | -
IMP cyclohydrolase (EC 3.5.4.10)|Phosphoribosylaminoimidazolecarboxamide formyltransferase (EC 2.1.2.3) | 10-Formyltetrahydrofolate|10-Formyl-THF|10-formyltetrahydrofolate|10-formyl-thf + 1-(5'-Phosphoribosyl)-5-amino-4-imidazolecarboxamide|5'-Phosphoribosyl-5-amino-4-imidazolecarboxamide|5'-Phospho-ribosyl-5-amino-4-imidazole carboxamide|AICAR|5-Aminoimidazole-4-carboxamide ribotide|5-Phosphoribosyl-4-carbamoyl-5-aminoimidazole|5-Amino-1-(5-phospho-D-ribosyl)imidazole-4-carboxamide|5-Amino-1-(5-Phospho-D-ribosyl)imidazole-4-carboxamide|5-Amino-1--5-Phospho-D-ribosylimidazole-4-carboxamide|aicar <-> 1-(5'-Phosphoribosyl)-5-formamido-4-imidazolecarboxamide|5'-Phosphoribosyl-5-formamido-4-imidazolecarboxamide|5-Formamido-1-(5-phosphoribosyl)imidazole-4-carboxamide|5-Formamido-1-(5-phospho-D-ribosyl)imidazole-4-carboxamide|5-Formamido-1--5-phospho-D-ribosylimidazole-4-carboxamide|5-formamido-1-(5-phospho-D-ribosyl)imidazole-4-carboxamide|FAICAR + Tetrahydrofolate|5,6,7,8-Tetrahydrofolate|Tetrahydrofolic acid|THF|(6S)-Tetrahydrofolate|(6S)-Tetrahydrofolic acid|(6S)-THFA|tetrahydrofolate|5-6-7-8-Tetrahydrofolate|thf | unknown or cytosol or extracellular | 2.1.2.3 | purH [BSU06520] | -
Phosphoribosylglycinamide formyltransferase (EC 2.1.2.2) | 10-Formyltetrahydrofolate|10-Formyl-THF|10-formyltetrahydrofolate|10-formyl-thf + 5'-Phosphoribosylglycinamide|GAR|N1-(5-Phospho-D-ribosyl)glycinamide|Glycinamide ribonucleotide|N1--5-Phospho-D-ribosylglycinamide|5'-phosphoribosylglycinamide <-> 5'-Phosphoribosyl-N-formylglycinamide|N-Formyl-GAR|N-Formylglycinamide ribonucleotide|N2-Formyl-N1-(5-phospho-D-ribosyl)glycinamide|N2-Formyl-N1--5-phospho-D-ribosylglycinamide|5'-phosphoribosyl-N-formylglycinamide|5'-phosphoribosylformylglycinamide + H+|h+ + Tetrahydrofolate|5,6,7,8-Tetrahydrofolate|Tetrahydrofolic acid|THF|(6S)-Tetrahydrofolate|(6S)-Tetrahydrofolic acid|(6S)-THFA|tetrahydrofolate|5-6-7-8-Tetrahydrofolate|thf | unknown or cytosol or extracellular | 2.1.2.2 | purN [BSU06510] | -
Phosphoribosylformylglycinamidine synthase, glutamine amidotransferase subunit (EC 6.3.5.3);Phosphoribosylformylglycinamidine synthase, synthetase subunit (EC 6.3.5.3)(BSU06480);Phosphoribosylformylglycinamidine synthase, PurS subunit (EC 6.3.5.3)(BSU06460) | ATP|Adenosine 5'-triphosphate|atp + 5'-Phosphoribosyl-N-formylglycinamide|N-Formyl-GAR|N-Formylglycinamide ribonucleotide|N2-Formyl-N1-(5-phospho-D-ribosyl)glycinamide|N2-Formyl-N1--5-phospho-D-ribosylglycinamide|5'-phosphoribosyl-N-formylglycinamide|5'-phosphoribosylformylglycinamide + L-Glutamine|L-2-Aminoglutaramic acid|L-glutamine|l-glutamine + H2O|Water|HO-|OH-|h2o -> 2-(Formamido)-N1-(5'-phosphoribosyl)acetamidine|1-(5'-Phosphoribosyl)-N-formylglycinamidine|5'-Phosphoribosyl-N-formylglycinamidine|5'-Phosphoribosylformylglycinamidine|2-(Formamido)-N1-(5-phospho-D-ribosyl)acetamidine|2--Formamido-N1-(5-phospho-D-ribosyl)acetamidine|5'-phosphoribosyl-N-formylglycinamidine|5'-phosphoribosylformylglycinamidine + ADP|Adenosine 5'-diphosphate|adp + L-Glutamate|L-Glutamic acid|L-Glutaminic acid|L-glutamate|GLU|Glutamate|l-glutamate|Glutaminic acid|2-Aminoglutaric acid|glutamate|DL-Glutamate|DL-Glutaminic acid + H+|h+ + Orthophosphate|Phosphate|Phosphoric acid|Orthophosphoric acid|phosphate|pi | unknown or cytosol or extracellular | 6.3.5.3 | purS [BSU06460] and purQ [BSU06470] and purL [BSU06480] | -
Orotidine 5'-phosphate decarboxylase (EC 4.1.1.23) | H+|h+ + Orotidine 5'-phosphate|Orotidylic acid|Orotidine5-phosphate|orotidine 5-phosphate|orotidine-5'-phosphate -> CO2|Carbon dioxide|co2 + UMP|Uridylic acid|Uridine monophosphate|Uridine 5'-monophosphate|5'Uridylic acid|ump | unknown or cytosol or extracellular | 4.1.1.23 | pyrF [BSU15550] | -
Inosine-5'-monophosphate dehydrogenase;IMP dehydrogenase(BSU09230) | H2O|Water|HO-|OH-|h2o + IMP|Inosinic acid|Inosine monophosphate|Inosine 5'-monophosphate|Inosine 5'-phosphate|5'-Inosinate|5'-Inosinic acid|5'-Inosine monophosphate|5'-IMP|imp + NAD+|NAD|Nicotinamide adenine dinucleotide|DPN|Diphosphopyridine nucleotide|Nadide|Nicotinamideadeninedinucleotide|nad <-> H+|h+ + NADH|DPNH|Nicotinamide adenine dinucleotide - reduced|Nicotinamideadeninedinucleotide-reduced|nadh + Xanthosine 5'-phosphate|Xanthylic acid|XMP|(9-D-Ribosylxanthine)-5'-phosphate|Xanthosine5-phosphate|xanthosine-5-phosphate | unknown or cytosol or extracellular | 1.1.1.205 | guaB [BSU00090] | -
(S)-dihydroorotate:NAD+oxidoreductase | H+|h+ + NADH|DPNH|Nicotinamide adenine dinucleotide - reduced|Nicotinamideadeninedinucleotide-reduced|nadh + Orotate|Orotic acid|Uracil-6-carboxylic acid|orotate -> (S)-Dihydroorotate|(S)-4,5-Dihydroorotate|L-Dihydroorotate|L-Dihydroorotic acid|Dihydro-L-orotic acid|S-Dihydroorotate|(S)-dihydroorotate + NAD+|NAD|Nicotinamide adenine dinucleotide|DPN|Diphosphopyridine nucleotide|Nadide|Nicotinamideadeninedinucleotide|nad | unknown or cytosol or extracellular | - | pyrD [BSU15540] | -
Phosphoribosylglycinamide formyltransferase 2 (EC 2.1.2.-) | ATP|Adenosine 5'-triphosphate|atp + Formate|Methanoic acid|Formic acid|formate|FORM + 5'-Phosphoribosylglycinamide|GAR|N1-(5-Phospho-D-ribosyl)glycinamide|Glycinamide ribonucleotide|N1--5-Phospho-D-ribosylglycinamide|5'-phosphoribosylglycinamide -> ADP|Adenosine 5'-diphosphate|adp + 5'-Phosphoribosyl-N-formylglycinamide|N-Formyl-GAR|N-Formylglycinamide ribonucleotide|N2-Formyl-N1-(5-phospho-D-ribosyl)glycinamide|N2-Formyl-N1--5-phospho-D-ribosylglycinamide|5'-phosphoribosyl-N-formylglycinamide|5'-phosphoribosylformylglycinamide + H+|h+ + Orthophosphate|Phosphate|Phosphoric acid|Orthophosphoric acid|phosphate|pi | unknown or cytosol or extracellular | 2.1.2, 2.1.2.- | purT [BSU02230] | -
5-amino-1-(5-phospho-D-ribosyl)imidazole:carbon-dioxideligase(ADP-forming) | Aminoimidazole ribotide|AIR|1-(5'-Phosphoribosyl)-5-aminoimidazole|5'-Phosphoribosyl-5-aminoimidazole|1-(5-Phospho-D-ribosyl)-5-aminoimidazole|5-Amino-1-(5-phospho-D-ribosyl)imidazole|5-amino-1-(5-phospho-D-ribosyl)imidazole|5-amino-1--5-phospho-D-ribosylimidazole|5'-phosphoribosyl-5-aminoimidazole|1-(5-phosphoribosyl)-5-aminoimidazole + ATP|Adenosine 5'-triphosphate|atp + HCO3-|Bicarbonate|Hydrogencarbonate|Acid carbonate|Carbonic acid|Dihydrogen carbonate|H2CO3|carbonic acid|carbonicacid|HCO(3-)|HCO3(-) -> 5-Carboxyamino-1-(5-phospho-D-ribosyl)imidazole + ADP|Adenosine 5'-diphosphate|adp + Orthophosphate|Phosphate|Phosphoric acid|Orthophosphoric acid|phosphate|pi | unknown or cytosol or extracellular | 6.3.4.18 | purK [BSU06430] | -
Guanylate kinase (EC 2.7.4.8) | dATP|2'-Deoxyadenosine 5'-triphosphate|Deoxyadenosine 5'-triphosphate|Deoxyadenosine triphosphate|datp + GMP|Guanosine 5'-phosphate|Guanosine monophosphate|Guanosine 5'-monophosphate|Guanylic acid|gmp <-> dADP|2'-Deoxyadenosine 5'-diphosphate|dadp + GDP|Guanosine 5'-diphosphate|Guanosine diphosphate|gdp | unknown or cytosol or extracellular | 2.7.4.8 | gmk [BSU15680] | -

Genes: pyrF, purB, purH, guaB, pyrD, purN, purS, purQ, purL, purT, purK, gmk